ModelinRefCondition_sqdg180_c (bgoli/cbmpy-dev): Nucleotide Salvage Pathway
Organism: an organism or community that the file does not name
40 reactions.
The model file names no subsystems; reactions are grouped by the subsystem or pathway that their identifiers have in BiGG, VMH, KEGG or MetaCyc, so a group may be only a fragment of its pathway.

1. nicotinate-nucleotide adenylyltransferase reversible (NNATr), EC 2.7.7.1, 2.7.7.18
   ATP + H+ + Nicotinate D-ribonucleotide ⇌ Diphosphate + Deamino-NAD+  (cytosol)

2. 5'-nucleotidase (AMP) (NTD7), EC 3.1.3.5
   H2O + AMP → Phosphate + Adenosine  (cytosol)

3. purine-nucleoside phosphorylase (Adenosine) (PUNP1), EC 2.4.2.1
   Phosphate + Adenosine ⇌ Adenine + alpha-D-Ribose 1-phosphate  (cytosol)

4. adenine phosphoribosyltransferase (ADPT), EC 2.4.2.7, 2.4.2.8
   Adenine + 5-Phospho-alpha-D-ribose 1-diphosphate → Diphosphate + AMP  (cytosol)

5. ribonucleoside-diphosphate reductase (UDP) (RNDR4), EC 1.17.4.1
   UDP + Reduced thioredoxin → H2O + dUDP + Oxidized thioredoxin  (cytosol)

6. nucleoside-diphosphate kinase (ATP_dUDP) (NDPK6), EC 2.7.4.6
   ATP + dUDP ⇌ ADP + dUTP  (cytosol)

7. uridylate kinase (dUMP) (URIDK2r), EC 2.7.4.13, 2.7.4.4, 2.7.4.9
   ATP + dUMP ⇌ ADP + dUDP  (cytosol)

8. thymidylate synthase (TMDS), EC 2.1.1.45
   5,10-Methylenetetrahydrofolate + dUMP → 7,8-Dihydrofolate + dTMP  (cytosol)

9. dTMP kinase (DTMPK), EC 2.7.4.12, 2.7.4.13, 2.7.4.9
   ATP + dTMP ⇌ ADP + dTDP  (cytosol)

10. nucleoside-diphosphate kinase (ATP_dTDP) (NDPK4), EC 2.7.4.6
   ATP + dTDP ⇌ ADP + dTTP  (cytosol)

11. nucleoside-diphosphate kinase (ATP_UDP) (NDPK2), EC 2.7.4.6
   ATP + UDP ⇌ ADP + UTP  (cytosol)

12. Nucleoside triphosphate pyrophosphorylase (utp) (NTPP8), EC 3.6.1.8, 3.6.1.9
   H2O + UTP → H+ + Diphosphate + UMP  (cytosol)

13. UMP kinase (UMPK), EC 2.7.4.14, 2.7.4.22, 2.7.4.4
   ATP + UMP ⇌ ADP + UDP  (cytosol)

14. nucleoside-diphosphate kinase (ATP_GDP) (NDPK1), EC 2.7.4.6
   ATP + GDP ⇌ ADP + GTP  (cytosol)

15. pyruvate kinase(3) (PYK3), EC 2.7.1.40
   H+ + GDP + Phosphoenolpyruvate → GTP + Pyruvate  (cytosol)

16. pyruvate kinase(2) (PYK2), EC 2.7.1.40
   H+ + Phosphoenolpyruvate + UDP → Pyruvate + UTP  (cytosol)

17. guanylate cyclase (GUACYC), EC 4.6.1.1, 4.6.1.2
   GTP → Diphosphate + 3',5'-Cyclic GMP  (cytosol)

18. ADPribose diphosphatase (ADPRDP), EC 3.6.1.13
   H2O + ADPribose → 2 H+ + AMP + alpha-D-Ribose 5-phosphate  (cytosol)

19. thymidine kinase (ATP_thymidine) (TMDK1), EC 2.7.1.145, 2.7.1.21
   ATP + Thymidine → ADP + H+ + dTMP  (cytosol)

20. Nucleoside triphosphate pyrophosphorylase (itp) (NTPP9), EC 3.6.1.-, 3.6.1.8, 3.6.1.9
   ITP + H2O → IMP + Diphosphate + H+  (cytosol)

21. ribonucleoside-diphosphate reductase (GDP) (RNDR2), EC 1.17.4.1
   GDP + Reduced thioredoxin → H2O + dGDP + Oxidized thioredoxin  (cytosol)

22. nucleoside-diphosphate kinase (ATP_dGDP) (NDPK5), EC 2.7.4.6
   ATP + dGDP ⇌ ADP + dGTP  (cytosol)

23. Nucleoside triphosphate tripolyhydrolase (NTPTP1), EC 3.1.5.1
   H2O + dGTP → Inorganic triphosphate + Deoxyguanosine  (cytosol)

24. ribonucleoside-diphosphate reductase (ADP) (RNDR1), EC 1.17.4.1
   ADP + Reduced thioredoxin → H2O + dADP + Oxidized thioredoxin  (cytosol)

25. nucleoside-diphosphate kinase (ATP_dADP) (NDPK8), EC 2.7.4.6
   ATP + dADP ⇌ ADP + dATP  (cytosol)

26. cytidylate kinase (CMP) (CYTK1), EC 2.7.4.14, 2.7.4.25
   ATP + CMP ⇌ ADP + CDP  (cytosol)

27. nucleoside-diphosphate kinase (ATP_CDP) (NDPK3), EC 2.7.4.6
   ATP + CDP ⇌ ADP + CTP  (cytosol)

28. Nucleoside triphosphate pyrophosphorylase (ctp) (NTPP4), EC 3.6.1.65, 3.6.1.8, 3.6.1.9
   H2O + CTP → H+ + Diphosphate + CMP  (cytosol)

29. pyruvate kinase(4) (PYK4), EC 2.7.1.40
   H+ + CDP + Phosphoenolpyruvate → Pyruvate + CTP  (cytosol)

30. ribonucleoside-diphosphate reductase (CDP) (RNDR3), EC 1.17.4.1
   CDP + Reduced thioredoxin → H2O + dCDP + Oxidized thioredoxin  (cytosol)

31. nucleoside-diphosphate kinase (ATP_dCDP) (NDPK7), EC 2.7.4.6
   ATP + dCDP ⇌ ADP + dCTP  (cytosol)

32. dCTP deaminase (DCTPD), EC 3.5.4.13
   H+ + H2O + dCTP → Ammonium + dUTP  (cytosol)

33. 5'-nucleotidase (CMP) (NTD4), EC 3.1.3.5, 3.1.3.91
   H2O + CMP → Phosphate + Cytidine  (cytosol)

34. adenylate kinase (ADK1), EC 2.7.4.3
   ATP + AMP ⇌ 2 ADP  (cytosol)

35. Nucleoside triphosphate pyrophosphorylase (gtp) (NTPP2), EC 3.6.1.-, 3.6.1.8, 3.6.1.9
   H2O + GTP → H+ + Diphosphate + GMP  (cytosol)

36. guanylate kinase (GMP_ATP) (GK1), EC 2.7.4.8
   ATP + GMP ⇌ ADP + GDP  (cytosol)

37. adenylate cyclase (ADNCYC), EC 4.6.1.1
   ATP → Diphosphate + 3',5'-Cyclic AMP, Adenosine 3[-,5[-cyclic monophosphate, Cyclic adenylic acid  (cytosol)

38. AMP nucleosidase (AMPN), EC 3.2.2.4
   H2O + AMP → alpha-D-Ribose 5-phosphate + Adenine  (cytosol)

39. Cytosine deaminase (CSND), EC 3.5.4.1
   H+ + H2O + Cytosine → Ammonium + Uracil  (cytosol)

40. uracil phosphoribosyltransferase (UPPRT), EC 2.4.2.9
   5-Phospho-alpha-D-ribose 1-diphosphate + Uracil → Diphosphate + UMP  (cytosol)